Biotin metabolism in Staphylococcus aureus subsp. aureus ST398
Subsystem of 523796.83 (emmamglass/PATHGENN), a genome-scale metabolic model of Staphylococcus aureus subsp. aureus ST398. It holds 6 reactions and 6 genes.
The model file names no subsystems; reactions are grouped by the subsystem or pathway that their identifiers have in BiGG, VMH, KEGG or MetaCyc, so a group may be only a fragment of its pathway.
Identifiers like sug:SAPIG2476 are KEGG genes, often of other species, which seem to stand in for this genome's matching genes.

- Pimelate + ATP + CoA → Pimeloyl-CoA + AMP + PPi + H+ in the cytosol. 6-Carboxyhyxanoate:CoA ligase (AMP-forming) (EC 6.2.1.14), encoded by sug:SAPIG2476.
- L-Alanine + H+ + Pimeloyl-CoA ⇌ 8-Amino-7-oxononanoate + CoA + CO2 in the cytosol. 6-Carboxyhexanoyl-Coa:L-Alanine C-Carboxyhexanoyltransferase (Decarboxylating) (EC 2.3.1.47), encoded by saub:C248_2472.
- S-Adenosyl-L-methionine + 8-Amino-7-oxononanoate ⇌ S-Adenosyl-4-methylthio-2-oxobutanoate + 7-8-Diaminononanoate in the cytosol. 7,8-diaminonanoate transaminase (EC 2.6.1.62), encoded by sud:ST398NM01_2479.
- 7-8-Diaminononanoate + ATP + CO2 → Dethiobiotin + ADP + Phosphate + 3 H+ in the cytosol. 7,8-Diaminononanoate:carbon-dioxide cyclo-ligase (EC 6.3.3.3), encoded by sgl:SG1466 or sug:SAPIG2480.
- BIOT + ATP → Biotinyl-5-AMP + PPi in the cytosol. Biotin:CoA ligase (AMP-forming) (EC 6.2.1.11, 6.3.4.10, 6.3.4.11), encoded by suu:M013TW_1404.
- Apo-[carboxylase] + Biotinyl-5-AMP ⇌ AMP + 2 H+ + Holo-[carboxylase] in the cytosol. Biotinyl-5'-AMP:apo-[carboxylase] ligase (AMP-forming) (EC 6.3.4.10, 6.3.4.11, 6.3.4.15), encoded by suu:M013TW_1404.